NAD salvage pathway III (to nicotinamide riboside) in an organism or community that the file does not name
Subsystem of BL (cumbof/muODE), a genome-scale metabolic model of an organism or community that the file does not name. It holds 18 reactions and 7 genes.

reaction | equation | compartment | EC | gene rule | PMID
NAD+ phosphohydrolase | H2O + NAD → 2 H+ + AMP + Nicotinamide ribonucleotide | cytosol | 3.6.1.23, 3.6.1.9 | CP001095_1_2379 or CP001095_1_969 | -
Nicotinamide ribonucleotide phosphohydrolase | H2O + Nicotinamide ribonucleotide → Phosphate + N-Ribosylnicotinamide | cytosol | 3.1.3.5 | CP001095_1_138 | -
NADP+ 2'-phosphohydrolase | H2O + NADP → Phosphate + NAD | cytosol | 3.1.3.108 | CP001095_1_138 or CP001095_1_2173 or CP001095_1_2198 or CP001095_1_2224 or CP001095_1_714 | -
Adenosine 5'-monophosphate phosphohydrolase | H2O + AMP → Phosphate + Adenosine | cytosol | 3.1.3.5 | CP001095_1_138 | -
Cytidine-5'-monophosphate phosphohydrolase | H2O + CMP → Phosphate + Cytidine | cytosol | 3.1.3.5 | CP001095_1_138 | -
Uridine 5'-monophosphate phosphohydrolase | H2O + UMP → Phosphate + Uridine | cytosol | 3.1.3.5 | CP001095_1_138 | -
Inosine 5'-monophosphate phosphohydrolase | H2O + IMP → Phosphate + Inosine | cytosol | 3.1.3.5 | CP001095_1_138 | -
Guanosine 5'-monophosphate phosphohydrolase | H2O + GMP → Phosphate + Guanosine | cytosol | 3.1.3.5 | CP001095_1_138 | -
Thymidylate 5'-phosphohydrolase | H2O + dTMP → Phosphate + Thymidine | cytosol | 3.1.3.5 | CP001095_1_138 | -
2'-Deoxycytidine 5'-monophosphate phosphohydrolase | H2O + dCMP → Phosphate + Deoxycytidine | cytosol | 3.1.3.5 | CP001095_1_138 | -
2'-Deoxyguanosine 5'-monophosphate phosphohydrolase | H2O + dGMP → Phosphate + Deoxyguanosine | cytosol | 3.1.3.5 | CP001095_1_138 | -
2'-Deoxyadenosine 5'-monophosphate phosphohydrolase | H2O + dAMP → Phosphate + Deoxyadenosine | cytosol | 3.1.3.5 | CP001095_1_138 | -
2'-Deoxyuridine 5'-monophosphate phosphohydrolase | H2O + dUMP → Phosphate + Deoxyuridine | cytosol | 3.1.3.5 | CP001095_1_138 | -
Xanthosine 5'-phosphate phosphohydrolase | H2O + XMP → Phosphate + Xanthosine | cytosol | 3.1.3.5 | CP001095_1_138 | -
Deamino-NAD+ nucleotidohydrolase | H2O + Deamido-NAD → 2 H+ + AMP + Nicotinate ribonucleotide | cytosol | 3.6.1.23, 3.6.1.9 | CP001095_1_2379 or CP001095_1_969 | -
Nicotinate D-ribonucleotide phosphohydrolase | H2O + Nicotinate ribonucleotide → Phosphate + Nicotinate D-ribonucleoside | cytosol | 3.1.3.5 | CP001095_1_138 | -
5'-ribonucleotide phosphohydrolase | H2O + 5'-Ribonucleotide → Phosphate + H+ + Ribonucleoside | cytosol | 3.1.3.5 | CP001095_1_138 | -
5'-nucleotidase (dIMP) | H2O + dIMP → Phosphate + Deoxyinosine | cytosol | 3.1.3.5 | CP001095_1_138 | -